Pathway: ABC transporters - Xanthomonas citri pv. citri UI7
KEGG pathway xcu02010
Organism: Xanthomonas citri pv. citri UI7 (Prokaryotes > Bacteria > other Gammaproteobacteria > Xanthomonas)
The steps and any description are KEGG's general ones. This genome's genes are matched to them by orthology.
Class: Environmental Information Processing > Membrane transport

[Interactions and regulation (reference wiring, genes placed by orthology)]
- Key: -> activation, -| inhibition, => induced expression, =| repressed expression, --- binding, -+- dissociation, ..> indirect effect, -/- lost interaction, ... state change.
- Sulfate/Thiosulfate is linked to the complex of J159_01143 [cysA] + J159_01142 [cysW] + J159_01141 [cysU] (relation type not given)
- Orthophosphate is linked to the complex of J159_01721 [pstB] + J159_01722 [pstA] + J159_01723 [pstC] + J159_01724 [pstS]/J159_01725 [pstS] (relation type not given)
- Lipopolysaccharide is linked to the complex of J159_03758 [wzt] + J159_03759 [wzm] (relation type not given)
- Alkanesulfonate is linked to the complex of J159_00971 [ssuB]/J159_03355 [ssuB]/J159_00952 [ssuB] + J159_00972 [ssuC]/J159_03356 [ssuC]/J159_00951 [ssuC] + J159_00973 [ssuA]/J159_03357 [ssuA]/J159_00953 [ssuA] (relation type not given)
- Sodium cation is linked to the complex of J159_04179 [natA] + J159_04178 [natB] (relation type not given)
- Fe3+ is linked to J159_03642 [afuA] (relation type not given)
- Molybdate is linked to the complex of J159_03519 [modC] + J159_03518 [modB] + J159_03517 [modA]/J159_03635 [modA] (relation type not given)
- Lipoprotein is linked to the complex of J159_02230 [lolD] + J159_02229 [lolC_E_F] (relation type not given)
- Putrescine is linked to the complex of J159_02634 [potI] + J159_02636 [potG] + J159_02640 [potF] + J159_02635 [potH] (relation type not given)
- Lipopolysaccharide is linked to the complex of J159_03131 [lptB] + J159_03711 [lptG] + J159_03712 [lptF] (relation type not given)
- Heme is linked to the complex of J159_02484 [ccmA] + J159_02485 [ccmB] + J159_01820 [ccmC]/J159_02486 [ccmC] (relation type not given)
- Maltose/Maltodextrin is linked to J159_02219 [msmX] (relation type not given)
- Betaine/Choline/L-Proline is linked to the complex of J159_00296 [opuA] + J159_00297 [opuC] (relation type not given)
- Galactose oligosaccharide/Cyclomaltodextrin/Maltodextrin is linked to J159_02219 [msmX] (relation type not given)
- Melibiose/Raffinose/Isomaltotriose is linked to J159_02219 [msmX] (relation type not given)
- Mannitol/D-Sorbitol is linked to J159_02219 [msmX] (relation type not given)
- D-Methionine is linked to the complex of J159_03826 [metN] + J159_03825 [metI] + J159_03824 [metQ] (relation type not given)
- Sucrose/Maltose/alpha,alpha-Trehalose is linked to J159_02219 [msmX] (relation type not given)
- Cellobiose is linked to J159_02219 [msmX] (relation type not given)
- alpha-1,5-L-Arabinobiose/alpha-1,5-L-Arabinotriose/alpha-1,5-L-Arabinotetraose is linked to J159_02219 [msmX] (relation type not given)
- Chitobiose is linked to J159_02219 [msmX] (relation type not given)
- Phospholipid is linked to the complex of J159_04472 [mlaF]/J159_03728 [mlaF] + J159_04473 [mlaE]/J159_03727 [mlaE] + J159_04475 [mlaC] + J159_04474 [mlaD]/J159_03729 [mlaD] + J159_04476 [mlaB] (relation type not given)
- D-Glucose/D-Mannose is linked to J159_02219 [msmX] (relation type not given)

[Genes]
- J159_01140: sulfate/thiosulfate-binding protein [K23163]
- J159_01141: sulfate ABC transporter, permease protein CysT [K02046]
- J159_01142: sulfate ABC transporter, permease protein CysW [K02047]
- J159_01143: sulfate ABC transporter, ATP-binding protein [K02045; EC 7.3.2.3]
- J159_00973: ABC transporter, substrate-binding protein, aliphatic sulfonates family [K15553]
- J159_03357: ABC transporter, substrate-binding protein, aliphatic sulfonates family [K15553]
- J159_00953: ABC-type nitrate/sulfonate/bicarbonate transport systems, periplasmic component [K15553]
- J159_00972: ABC-type nitrate/sulfonate/bicarbonate transport system, permease component [K15554]
- J159_03356: ABC-type nitrate/sulfonate/bicarbonate transport system, permease component [K15554]
- J159_00951: ABC-type nitrate/sulfonate/bicarbonate transport system, permease component [K15554]
- J159_00971: ABC-type nitrate/sulfonate/bicarbonate transport system, ATPase component [K15555; EC 7.6.2.14]
- J159_03355: ABC-type nitrate/sulfonate/bicarbonate transport system, ATPase component [K15555; EC 7.6.2.14]
- J159_00952: ABC-type nitrate/sulfonate/bicarbonate transport system, ATPase component [K15555; EC 7.6.2.14]
- J159_03517: molybdenum ABC transporter, periplasmic molybdate-binding protein [K02020]
- J159_03635: ABC-type molybdate transport system, periplasmic component [K02020]
- J159_03518: molybdate ABC transporter, permease protein [K02018]
- J159_03519: molybdenum ABC transporter, ATP-binding protein [K02017; EC 7.3.2.5]
- J159_03642: ABC-type Fe3+ transport system, periplasmic component [K02012]
- J159_02640: Spermidine/putrescine-binding periplasmic protein [K11073]
- J159_02634: ABC-type spermidine/putrescine transport system, permease component II [K11074]
- J159_02635: ABC-type spermidine/putrescine transport system, permease component I [K11075]
- J159_02636: spermidine/putrescine ABC transporter ATP-binding subunit [K11076; EC 7.6.2.16]
- J159_00297: Periplasmic glycine betaine/choline-binding (lipo)protein of an ABC-type transport system (osmoprotectant binding protein) [K05845]
- J159_00296: ABC-type proline/glycine betaine transport systems, ATPase component [K05847; EC 7.6.2.9]
- J159_02219: carbohydrate ABC transporter ATP-binding protein, CUT1 family [K10112; EC 7.5.2.-]
- J159_04475: ABC-type transport system involved in resistance to organic solvents, auxiliary component [K07323]
- J159_04474: ABC-type transport system involved in resistance to organic solvents, periplasmic component [K02067]
- J159_03729: ABC-type transport system involved in resistance to organic solvents, periplasmic component [K02067]
- J159_04473: conserved hypothetical integral membrane protein [K02066]
- J159_03727: conserved hypothetical integral membrane protein [K02066]
- J159_04476: putative NTP binding protein (contains STAS domain) [K07122]
- J159_04472: ABC-type transport system involved in resistance to organic solvents, ATPase component [K02065]
- J159_03728: ABC-type transport system involved in resistance to organic solvents, ATPase component [K02065]
- J159_01724: phosphate ABC transporter substrate-binding protein, PhoT family [K02040]
- J159_01725: phosphate ABC transporter substrate-binding protein, PhoT family [K02040]
- J159_01723: phosphate ABC transporter membrane protein 1, PhoT family [K02037]
- J159_01722: phosphate ABC transporter membrane protein 2, PhoT family [K02038]
- J159_01721: phosphate ABC transporter ATP-binding protein, PhoT family [K02036; EC 7.3.2.1]
- J159_03824: ABC-type metal ion transport system, periplasmic component/surface antigen [K02073]
- J159_03825: ABC-type metal ion transport system, permease component [K02072]
- J159_03826: ABC-type metal ion transport system, ATPase component [K02071]
- J159_03759: ABC-type polysaccharide/polyol phosphate export systems, permease component [K09690]
- J159_03758: ABC-type polysaccharide/polyol phosphate transport system, ATPase component [K09691; EC 7.5.2.14]
- J159_04178: ABC-type Na+ efflux pump, permease component [K09696]
- J159_04179: ABC-type Na+ transport system, ATPase component [K09697; EC 7.2.2.4]
- J159_02229: lipoprotein releasing system, transmembrane protein, LolC/E family [K09808]
- J159_02230: lipoprotein releasing system, ATP-binding protein [K09810; EC 7.6.2.-]
- J159_01819: heme exporter protein CcmD [K02196]
- J159_02487: Heme exporter protein D (CcmD) [K02196]
- J159_01820: heme exporter protein CcmC [K02195]
- J159_02486: heme exporter protein CcmC [K02195]
- J159_02485: heme exporter protein CcmB [K02194]
- J159_02484: heme ABC exporter, ATP-binding protein CcmA [K02193; EC 7.6.2.5]
- J159_03712: putative permease [K07091]
- J159_03711: putative permease [K11720]
- J159_03131: ABC-type (unclassified) transport system, ATPase component [K06861; EC 7.5.2.5]
- J159_03977: cell division protein FtsX [K09811]
- J159_03978: cell division ATP-binding protein FtsE [K09812]
- J159_02235: lipid A export permease/ATP-binding protein MsbA [K11085; EC 7.5.2.6]
- J159_02353: type I secretion system ABC transporter, HlyB family [K11004]
- J159_04340: ABC-type bacteriocin/lantibiotic exporter [K13409]
- J159_02961: ABC-type multidrug transport system, ATPase and permease component [K18893]
- J159_02495: thiol reductant ABC exporter, CydC subunit [K16012]
- J159_02496: thiol reductant ABC exporter, CydD subunit [K16013]
